AGORA2 Salmonella enterica subsp enterica serovar Agona str 22 H 04: Urea cycle
Organism: Salmonella enterica subsp enterica serovar Agona str 22 H 04
8 reactions and 20 genes.

- Acetyl-CoA + L-glutamate => N-acetyl-L-glutamate(2-) + Coenzyme A + proton in the cytosol. N-acetylglutamate synthase (EC 2.3.1.1), encoded by 1265618.3.187_1.peg.
- N(2)-acetyl-L-ornithine + Water <=> Acetate + Ornithine in the cytosol. Acetylornithine deacetylase, reversible (EC 3.5.1.14, 3.5.1.16), encoded by 1265618.3.1037.peg or 1265618.3.1801.peg or 1265618.3.3051_10.peg.
- L-arginine + Glycine <=> guanidinoacetic acid + Ornithine in the cytosol. Glycine Amidinotransferase, Cytosolic (EC 2.1.4.1), encoded by WP_000130175.1 or SA22_RS19915 or SA22_RS15865 or SA22_RS23885.
- Carbamoyl phosphate + Ornithine <=> L-citrulline + proton + hydrogenphosphate in the cytosol. ornithine carbamoyltransferase (EC 2.1.3.3), encoded by 1265618.3.4019_21.peg or 1265618.3.4026_21.peg.
- proton + Ornithine => Carbon dioxide + Putrescine in the cytosol. Ornithine Decarboxylase (EC 4.1.1.17), encoded by (SA22_RS13680 or WP_000839737.1 or SA22_RS08410 or WP_001292402.1) or (WP_000132306.1 or WP_000056587.1 or SA22_RS07925 or SA22_RS23045).
- S-Adenosylmethioninamine + Putrescine => 5-Methylthioadenosine + proton + Spermidine in the cytosol. Spermidine Synthase (EC 2.5.1.16), encoded by SA22_RS26800.
- 2-acetamido-5-oxopentanoate + Nicotinamide adenine dinucleotide phosphate + hydrogenphosphate <=> N-acetyl-L-gamma-glutamyl phosphate(3-) + proton + Nicotinamide adenine dinucleotide phosphate - reduced in the cytosol. N-acetyl-g-glutamyl-phosphate reductase (EC 1.2.1.38), encoded by 1265618.3.3756.peg.
- L-Glutamate 5-semialdehyde => 1-Pyrroline-5-carboxylate + Water + proton in the cytosol. L-Glutamate 5-Semialdehyde Dehydratase (Spontaneous), no gene assigned.